2-Oxocarboxylic acid metabolism - Neisseria meningitidis 053442 (serogroup C)
KEGG pathway nmn01210
Organism: Neisseria meningitidis 053442 (serogroup C) (Prokaryotes > Bacteria > Betaproteobacteria > Neisseria)
Derived from the reference map by orthology, which does not show that the pathway is active here.
Class: Pathway map

2-Oxocarboxylic acids, also called 2-oxo acids and alpha-keto acids, are the most elementary set of metabolites that includes pyruvate (2-oxopropanoate), 2-oxobutanoate, oxaloacetate (2-oxosuccinate) and 2-oxoglutarate. This diagram illustrates the architecture of chain extension and modification reaction modules for 2-oxocarboxylic acids. The chain extension module RM001 is a tricarboxylic pathway where acetyl-CoA derived carbon is used to extend the chain length by one. The chain modification modules RM002 (including RM032) and RM033, together with a reductive amination step (RC00006 or RC00036), generate basic and branched-chain amino acids, respectively. The modification module RM030 is used in the biosynthesis of glucosinolates, a class of plant secondary metabolites, for conversion to oxime followed by addition of thio-glucose moiety. Furthermore, the chain extension from 2-oxoadipate to 2-oxosuberate is followed by coenzyme B biosynthesis in methonogenic archaea.

Valine/isoleucine biosynthesis, pyruvate => valine / 2-oxobutanoate => isoleucine (module M00019, complete in this genome):
(1) Pyruvate => (S)-2-Acetolactate. (S)-2-Acetolactate + CO2 <=> 2 Pyruvate (R00226, EC 2.2.1.6). Catalysed by acetolactate synthase I/II/III large subunit: ilvI (NMCC_1480); acetolactate synthase I/III small subunit: ilvH (NMCC_1479).
(2) (S)-2-Acetolactate <=> 3-Hydroxy-3-methyl-2-oxobutanoic acid (R05071, EC 1.1.1.86). Catalysed by ketol-acid reductoisomerase: ilvC (NMCC_1477).
(3) 3-Hydroxy-3-methyl-2-oxobutanoic acid => (R)-2,3-Dihydroxy-3-methylbutanoate. (R)-2,3-Dihydroxy-3-methylbutanoate + NADP+ <=> 3-Hydroxy-3-methyl-2-oxobutanoic acid + NADPH + H+ (R04440, EC 1.1.1.86). Catalysed by ketol-acid reductoisomerase: ilvC.
* Alternative to steps 2-3: (S)-2-Acetolactate => (R)-2,3-Dihydroxy-3-methylbutanoate. (R)-2,3-Dihydroxy-3-methylbutanoate + NADP+ <=> (S)-2-Acetolactate + NADPH + H+ (R04439, EC 1.1.1.86). Catalysed by ketol-acid reductoisomerase: ilvC.
(4) (R)-2,3-Dihydroxy-3-methylbutanoate => 3-Methyl-2-oxobutanoic acid. (R)-2,3-Dihydroxy-3-methylbutanoate <=> 3-Methyl-2-oxobutanoic acid + H2O (R04441, EC 4.2.1.9). Catalysed by dihydroxy-acid dehydratase: ilvD (NMCC_1068).
(5) 3-Methyl-2-oxobutanoic acid <=> L-Valine. L-Valine + 2-Oxoglutarate <=> 3-Methyl-2-oxobutanoic acid + L-Glutamate (R01214, EC 2.6.1.42). Catalysed by branched-chain amino acid aminotransferase: ilvE (NMCC_1806).
(6) New starting compound: 2-Oxobutanoate => (S)-2-Aceto-2-hydroxybutanoate. Pyruvate + 2-Oxobutanoate <=> (S)-2-Aceto-2-hydroxybutanoate + CO2 (R08648, EC 2.2.1.6). Catalysed by acetolactate synthase I/II/III large subunit: ilvI; acetolactate synthase I/III small subunit: ilvH.
(7) (S)-2-Aceto-2-hydroxybutanoate <=> (R)-3-Hydroxy-3-methyl-2-oxopentanoate (R05069, EC 1.1.1.86). Catalysed by ketol-acid reductoisomerase: ilvC.
(8) (R)-3-Hydroxy-3-methyl-2-oxopentanoate => (R)-2,3-Dihydroxy-3-methylpentanoate. (R)-2,3-Dihydroxy-3-methylpentanoate + NADP+ <=> (R)-3-Hydroxy-3-methyl-2-oxopentanoate + NADPH + H+ (R05068, EC 1.1.1.86). Catalysed by ketol-acid reductoisomerase: ilvC.
(9) (R)-2,3-Dihydroxy-3-methylpentanoate => (S)-3-Methyl-2-oxopentanoic acid. (R)-2,3-Dihydroxy-3-methylpentanoate <=> (S)-3-Methyl-2-oxopentanoic acid + H2O (R05070, EC 4.2.1.9). Catalysed by dihydroxy-acid dehydratase: ilvD.
(10) (S)-3-Methyl-2-oxopentanoic acid <=> L-Isoleucine. L-Isoleucine + 2-Oxoglutarate <=> (S)-3-Methyl-2-oxopentanoic acid + L-Glutamate (R02199, EC 2.6.1.42). Catalysed by branched-chain amino acid aminotransferase: ilvE.

Citrate cycle, first carbon oxidation, oxaloacetate => 2-oxoglutarate (module M00010, complete in this genome):
(1) Oxaloacetate + Acetyl-CoA => Citrate. Citrate + CoA <=> Acetyl-CoA + H2O + Oxaloacetate (R00351, EC 2.3.3.1, 2.3.3.5). Catalysed by citrate synthase: gltA (NMCC_0897); 2-methylcitrate synthase: prpC (NMCC_1714).
(2) Citrate => Isocitrate. Citrate <=> cis-Aconitate + H2O (R01325, EC 4.2.1.3). Catalysed by aconitate hydratase 2 / 2-methylisocitrate dehydratase: acnB (NMCC_1475). Then: Isocitrate <=> cis-Aconitate + H2O (R01900, EC 4.2.1.3). Catalysed by aconitate hydratase 2 / 2-methylisocitrate dehydratase: acnB. Alternatively: Citrate <=> Isocitrate (R01324, EC 4.2.1.3). Catalysed by aconitate hydratase 2 / 2-methylisocitrate dehydratase: acnB.
(3) Isocitrate => 2-Oxoglutarate. Isocitrate + NADP+ <=> Oxalosuccinate + NADPH + H+ (R01899, EC 1.1.1.42). Catalysed by isocitrate dehydrogenase: icd (NMCC_0861). Then: Oxalosuccinate <=> 2-Oxoglutarate + CO2 (R00268, EC 1.1.1.42). Catalysed by isocitrate dehydrogenase: icd. Alternatively: Isocitrate + NADP+ <=> 2-Oxoglutarate + CO2 + NADPH + H+ (R00267, EC 1.1.1.42). Catalysed by isocitrate dehydrogenase: icd.

Ornithine biosynthesis, glutamate => ornithine (module M00028, complete in this genome):
(1) L-Glutamate => N-Acetyl-L-glutamate. Acetyl-CoA + L-Glutamate <=> CoA + N-Acetyl-L-glutamate (R00259, EC 2.3.1.1). Catalysed by glutamate N-acetyltransferase / amino-acid N-acetyltransferase: argJ (NMCC_0199); amino-acid N-acetyltransferase: argA (NMCC_0345).
(2) N-Acetyl-L-glutamate => N-Acetyl-L-glutamate 5-phosphate. ATP + N-Acetyl-L-glutamate <=> ADP + N-Acetyl-L-glutamate 5-phosphate (R02649, EC 2.7.2.8). Catalysed by acetylglutamate kinase: argB (NMCC_0992).
(3) N-Acetyl-L-glutamate 5-phosphate => N-Acetyl-L-glutamate 5-semialdehyde. N-Acetyl-L-glutamate 5-semialdehyde + Orthophosphate + NADP+ <=> N-Acetyl-L-glutamate 5-phosphate + NADPH + H+ (R03443, EC 1.2.1.38). Catalysed by N-acetyl-gamma-glutamyl-phosphate reductase: argC (NMCC_0439).
(4) N-Acetyl-L-glutamate 5-semialdehyde => N-Acetylornithine. N-Acetylornithine + 2-Oxoglutarate <=> N-Acetyl-L-glutamate 5-semialdehyde + L-Glutamate (R02283, EC 2.6.1.11). Catalysed by acetylornithine/N-succinyldiaminopimelate aminotransferase: argD (NMCC_1283).
(5) N-Acetylornithine => L-Ornithine. N-Acetylornithine + L-Glutamate <=> L-Ornithine + N-Acetyl-L-glutamate (R02282, EC 2.3.1.35). Catalysed by glutamate N-acetyltransferase / amino-acid N-acetyltransferase: argJ.

Leucine biosynthesis, 2-oxoisovalerate => 2-oxoisocaproate (module M00432, complete in this genome):
(1) 3-Methyl-2-oxobutanoic acid + Acetyl-CoA => alpha-Isopropylmalate. alpha-Isopropylmalate + CoA <=> Acetyl-CoA + 3-Methyl-2-oxobutanoic acid + H2O (R01213, EC 2.3.3.13). Catalysed by 2-isopropylmalate synthase: leuA (NMCC_0988).
(2) alpha-Isopropylmalate => (2R,3S)-3-Isopropylmalate. alpha-Isopropylmalate <=> 2-Isopropylmaleate + H2O (R03968, EC 4.2.1.33). Catalysed by 3-isopropylmalate/(R)-2-methylmalate dehydratase large subunit: leuC (NMCC_1159); 3-isopropylmalate/(R)-2-methylmalate dehydratase small subunit: leuD (NMCC_1161). Then: (2R,3S)-3-Isopropylmalate <=> 2-Isopropylmaleate + H2O (R04001, EC 4.2.1.33). Catalysed by 3-isopropylmalate/(R)-2-methylmalate dehydratase large subunit: leuC; 3-isopropylmalate/(R)-2-methylmalate dehydratase small subunit: leuD.
(3) (2R,3S)-3-Isopropylmalate => 4-Methyl-2-oxopentanoate. (2R,3S)-3-Isopropylmalate + NAD+ <=> (2S)-2-Isopropyl-3-oxosuccinate + NADH + H+ (R04426, EC 1.1.1.85). Catalysed by 3-isopropylmalate dehydrogenase: leuB (NMCC_1164). Then: 4-Methyl-2-oxopentanoate + CO2 <=> (2S)-2-Isopropyl-3-oxosuccinate (R01652). Non-enzymatic.

Isoleucine biosynthesis, pyruvate => 2-oxobutanoate (module M00535, partly present):
(1) Pyruvate => (R)-2-Methylmalate. Reaction R07399. No gene is listed for this step.
(2) (R)-2-Methylmalate => 2-Methylmaleate. (R)-2-Methylmalate <=> 2-Methylmaleate + H2O (R03896, EC 4.2.1.35). Catalysed by 3-isopropylmalate/(R)-2-methylmalate dehydratase large subunit: leuC; 3-isopropylmalate/(R)-2-methylmalate dehydratase small subunit: leuD.
(3) 2-Methylmaleate => D-erythro-3-Methylmalate. 2-Methylmaleate + H2O <=> D-erythro-3-Methylmalate (R03898, EC 4.2.1.35). Catalysed by 3-isopropylmalate/(R)-2-methylmalate dehydratase large subunit: leuC; 3-isopropylmalate/(R)-2-methylmalate dehydratase small subunit: leuD.
(4) D-erythro-3-Methylmalate => 2-Oxobutanoate. 2-Oxobutanoate + CO2 + NADH + H+ <=> D-erythro-3-Methylmalate + NAD+ (R00994, EC 1.1.1.85). Catalysed by 3-isopropylmalate dehydrogenase: leuB.

Further reactions:
* L-Aspartate => 4-Phospho-L-aspartate. ATP + L-Aspartate <=> ADP + 4-Phospho-L-aspartate (R00480, EC 2.7.2.4). Catalysed by aspartate kinase: lysC (NMCC_1405).
* 4-Phospho-L-aspartate => L-Aspartate 4-semialdehyde. L-Aspartate 4-semialdehyde + Orthophosphate + NADP+ <=> 4-Phospho-L-aspartate + NADPH + H+ (R02291, EC 1.2.1.11). Catalysed by aspartate-semialdehyde dehydrogenase: asd (NMCC_0105).
* 2-Oxoglutarate <=> L-Glutamate. L-Alanine + 2-Oxoglutarate <=> Pyruvate + L-Glutamate (R00258, EC 2.6.1.2). Catalysed by alanine-synthesizing transaminase: NMCC_1385.
* Links 2-Oxoglutarate + L-Phenylalanine and L-Glutamate + Phenylpyruvate. L-Phenylalanine + 2-Oxoglutarate <=> Phenylpyruvate + L-Glutamate (R00694, EC 2.6.1.1). Catalysed by aspartate aminotransferase: aspC (NMCC_0481).
* Links 2-Oxoglutarate + L-Tyrosine and L-Glutamate + 3-(4-Hydroxyphenyl)pyruvate. L-Tyrosine + 2-Oxoglutarate <=> 3-(4-Hydroxyphenyl)pyruvate + L-Glutamate (R00734, EC 2.6.1.1). Catalysed by aspartate aminotransferase: aspC.
* 2-Oxoglutarate => Succinyl-CoA. 2-Oxoglutarate + CoA + NAD+ <=> Succinyl-CoA + CO2 + NADH + H+ (R08549, EC 1.2.1.105). Catalysed by 2-oxoglutarate dehydrogenase E1 component: sucA (NMCC_0898); dihydrolipoyl dehydrogenase: lpdA2 (NMCC_0890), lpdA3 (NMCC_0900), lpdA (NMCC_1256); 2-oxoglutarate dehydrogenase E2 component (dihydrolipoamide succinyltransferase): sucB (NMCC_0899).
* 2-Oxoadipate => Glutaryl-CoA. 2-Oxoadipate + CoA + NAD+ <=> Glutaryl-CoA + CO2 + NADH + H+ (R01933, EC 1.2.1.-). Catalysed by dihydrolipoyl dehydrogenase: lpdA2, lpdA3, lpdA; 2-oxoglutarate dehydrogenase E2 component (dihydrolipoamide succinyltransferase): sucB.
* Pyruvate => Acetyl-CoA. Pyruvate + CoA + NAD+ <=> Acetyl-CoA + CO2 + NADH + H+ (R00209, EC 1.2.1.104). Catalysed by pyruvate dehydrogenase E1 component: aceE (NMCC_1254); dihydrolipoyl dehydrogenase: lpdA2, lpdA3, lpdA; pyruvate dehydrogenase E2 component (dihydrolipoyllysine-residue acetyltransferase): aceF (NMCC_1255).
* 3-Methyl-2-oxobutanoic acid => 2-Methylpropanoyl-CoA. 3-Methyl-2-oxobutanoic acid + CoA + NAD+ <=> 2-Methylpropanoyl-CoA + CO2 + NADH + H+ (R01210, EC 1.2.1.25). Catalysed by dihydrolipoyl dehydrogenase: lpdA2, lpdA3, lpdA.
* 2-Oxobutanoate <=> (S)-2-Aminobutanoate. (S)-2-Aminobutanoate + 2-Oxoglutarate <=> 2-Oxobutanoate + L-Glutamate (R10991, EC 2.6.1.42). Catalysed by branched-chain amino acid aminotransferase: ilvE.
* (S)-3-Methyl-2-oxopentanoic acid => (S)-2-Methylbutanoyl-CoA. (S)-3-Methyl-2-oxopentanoic acid + CoA + NAD+ <=> (S)-2-Methylbutanoyl-CoA + CO2 + NADH + H+ (R03171, EC 1.2.1.25). Catalysed by dihydrolipoyl dehydrogenase: lpdA2, lpdA3, lpdA.
* Oxaloacetate <=> L-Aspartate. L-Aspartate + 2-Oxoglutarate <=> Oxaloacetate + L-Glutamate (R00355, EC 2.6.1.1). Catalysed by aspartate aminotransferase: aspC.
* alpha-Isopropylmalate => (2R,3S)-3-Isopropylmalate. (2R,3S)-3-Isopropylmalate <=> alpha-Isopropylmalate (R10170, EC 4.2.1.33). Catalysed by 3-isopropylmalate/(R)-2-methylmalate dehydratase large subunit: leuC; 3-isopropylmalate/(R)-2-methylmalate dehydratase small subunit: leuD.
* (2R,3S)-3-Isopropylmalate => 4-Methyl-2-oxopentanoate. (2R,3S)-3-Isopropylmalate + NAD+ <=> 4-Methyl-2-oxopentanoate + CO2 + NADH + H+ (R10052, EC 1.1.1.85). Catalysed by 3-isopropylmalate dehydrogenase: leuB.
* 4-Methyl-2-oxopentanoate <=> L-Leucine. L-Leucine + 2-Oxoglutarate <=> 4-Methyl-2-oxopentanoate + L-Glutamate (R01090, EC 2.6.1.42). Catalysed by branched-chain amino acid aminotransferase: ilvE.
* 4-Methyl-2-oxopentanoate => 3-Methylbutanoyl-CoA. 4-Methyl-2-oxopentanoate + CoA + NAD+ <=> 3-Methylbutanoyl-CoA + CO2 + NADH + H+ (R01651, EC 1.2.1.25). Catalysed by dihydrolipoyl dehydrogenase: lpdA2, lpdA3, lpdA.
* 2-(2'-Methylthio)ethylmalic acid <=> 3-(2'-Methylthio)ethylmalic acid (R08620, EC 4.2.1.170). Catalysed by 3-isopropylmalate/(R)-2-methylmalate dehydratase large subunit: leuC.
* Links 2-Oxo-5-methylthiopentanoic acid and Homomethionine. 2-Oxo-5-methylthiopentanoic acid + L-Amino acid <=> Homomethionine + 2-Oxo acid (R08622, EC 2.6.1.-). Catalysed by branched-chain amino acid aminotransferase: ilvE.
* 2-(3'-Methylthio)propylmalic acid <=> 3-(3'-Methylthio)propylmalic acid (R08624, EC 4.2.1.170). Catalysed by 3-isopropylmalate/(R)-2-methylmalate dehydratase large subunit: leuC.
* Links 2-Oxo-6-methylthiohexanoic acid and Dihomomethionine. 2-Oxo-6-methylthiohexanoic acid + L-Amino acid <=> Dihomomethionine + 2-Oxo acid (R08626, EC 2.6.1.-). Catalysed by branched-chain amino acid aminotransferase: ilvE.
* 2-(4'-Methylthio)butylmalic acid <=> 3-(4'-Methylthio)butylmalic acid (R08628, EC 4.2.1.170). Catalysed by 3-isopropylmalate/(R)-2-methylmalate dehydratase large subunit: leuC.
* 2-(5'-Methylthio)pentylmalic acid <=> 3-(5'-Methylthio)pentylmalic acid (R08634, EC 4.2.1.170). Catalysed by 3-isopropylmalate/(R)-2-methylmalate dehydratase large subunit: leuC.
* 2-(6'-Methylthio)hexylmalic acid <=> 3-(6'-Methylthio)hexylmalic acid (R08641, EC 4.2.1.170). Catalysed by 3-isopropylmalate/(R)-2-methylmalate dehydratase large subunit: leuC.
* 2-(7'-Methylthio)heptylmalic acid <=> 3-(7'-Methylthio)heptylmalic acid (R08645, EC 4.2.1.170). Catalysed by 3-isopropylmalate/(R)-2-methylmalate dehydratase large subunit: leuC.

Modules complete in this genome:
* Valine/isoleucine biosynthesis, pyruvate => valine / 2-oxobutanoate => isoleucine (M00019)
* Ornithine biosynthesis, glutamate => ornithine (M00028)
* Citrate cycle, first carbon oxidation, oxaloacetate => 2-oxoglutarate (M00010)
* Citrate cycle, second carbon oxidation, 2-oxoglutarate => oxaloacetate (M00011)
* Leucine biosynthesis, 2-oxoisovalerate => 2-oxoisocaproate (M00432)
* Pyruvate oxidation, pyruvate => acetyl-CoA (M00307)

Related pathways:
* Citrate cycle (TCA cycle); Arginine biosynthesis; Alanine, aspartate and glutamate metabolism; Glycine, serine and threonine metabolism; Cysteine and methionine metabolism; Valine, leucine and isoleucine biosynthesis; Lysine biosynthesis; Lysine degradation; Pyruvate metabolism; Propanoate metabolism; Methane metabolism
